Central Metabolism in an organism or community that the file does not name
Subsystem of SRR9275132.asm1 (Gibbons-Lab/2021_microbiome_course_data), a genome-scale metabolic model of an organism or community that the file does not name. It holds 7 reactions and 11 genes.
The model file names no subsystems; reactions are grouped by the subsystem or pathway that their identifiers have in BiGG, VMH, KEGG or MetaCyc, so a group may be only a fragment of its pathway.

reaction | equation | compartment | EC | gene rule | PMID
13PPDH: 1,3-propanediol dehydrogenase | 3-Hydroxypropanal + H+ + NADH <-> 1,3-Propanediol + NAD+ | cytosol | 1.1.1.202 | k141_238_72 | -
G3PD: Glycerol-3-phosphate dehydrogenase (FAD) | FAD + Glycerol 3-phosphate <-> Dihydroxyacetone phosphate + FADH2 | cytosol | 1.1.5.3, 1.1.99.5 | k141_432_2 | -
IBTMr: Isobutyryl-CoA mutase | Butanoyl-CoA <-> Isobutyryl-CoA | cytosol | 5.4.99.13 | k141_699_36 | -
INS2D: Inositol 2-dehydrogenase | Myo-Inositol + NAD+ -> 2-Inosose + H+ + NADH | cytosol | 1.1.1.18 | - | -
OCOAT1: 3-oxoacid CoA-transferase (Succinyl-CoA: acetoacetate) | Acetoacetate + Succinyl-CoA <-> Acetoacetyl-CoA + Succinate | cytosol | 2.8.3.5 | k141_386_288 | -
FRD2rpp: Fumarate reductase / succinate dehydrogenase (irreversible) (periplasmic, membrane potential dissipating) | 2 H+ [periplasm] + Menaquinone 8 [cytosol] + Succinate [cytosol] -> Fumarate [cytosol] + 2 H+ [cytosol] + Menaquinol 8 [cytosol] | several | - | (k141_933_1 and k141_933_2) or (k141_238_59 and k141_238_60 and k141_238_61) | -
PPDK: Pyruvate,phosphate dikinase. | ATP + Phosphate + Pyruvate -> AMP + H+ + Phosphoenolpyruvate + Diphosphate | cytosol | 2.7.9.1 | k141_475_4 or k141_705_56 | -

Genes: k141_238_72, k141_933_1, k141_933_2, k141_238_59, k141_238_60, k141_238_61, k141_432_2, k141_699_36, k141_386_288, k141_475_4, k141_705_56